N-glycan degradation in Burkholderia cenocepacia PC184
Subsystem of AGORA2 Burkholderia cenocepacia PC184, a genome-scale metabolic model of Burkholderia cenocepacia PC184, version 2.01. It holds 11 reactions and 9 genes.

- N4-(Acetyl-Beta-D-Glucosaminyl)Asparagine + Water ⇌ N-acetyl-D-glucosamine + L-asparagine in the cytosol. 1-beta-Aspartyl-N-acetyl-D-glucosaminylamine L-asparaginohydrolase, encoded by WP_023476753.1.
- CMP-N-acetyl-beta-neuraminate(2-) + alpha-N-acetylneuraminosyl-(2->3)-beta-D-galactosyl-(1->4)-beta-D-glucosylceramide(1-) ⇌ CMP + GD3 + proton in the cytosol. CMP-N-acetylneuraminate:alpha-N-acetylneuraminyl-2,3-beta-D-galactoside alpha-2,8-N-acetylneuraminyltransferase, encoded by BCPG_RS19465.
- alpha-N-Acetylneuraminyl-2,3-beta-D-galactosyl-R + CMP-N-acetyl-beta-neuraminate(2-) ⇌ alpha-N-Acetylneuraminyl-2,8-alpha-N-acetylneuraminyl-2,3-beta-D- galactosyl-R + CMP + proton in the cytosol. CMP-N-acetylneuraminate:alpha-N-acetylneuraminyl-2,3-beta-D-galactoside alpha-2,8-N-acetylneuraminyltransferase, encoded by BCPG_RS19465.
- N-acetylneuraminate + GT1b ⇌ GQ1 + Water in the cytosol. Acylneuraminyl hydrolase, encoded by BCPG_RS18870.
- N-acetylneuraminate + D-galactosyl-N-acylsphingosine + proton ⇌ N-Acetylneuraminyl-Galactosylceramide + Water in the cytosol. Acylneuraminyl hydrolase, encoded by BCPG_RS18870.
- beta-D-Mannoside + Water ⇌ D-Mannose + ROH in the cytosol. beta-D-mannoside mannohydrolase, encoded by WP_034174834.1 or BCPG_RS18270.
- D-Glucoside + Water ⇌ D-glucose + ROH in the cytosol. D-Glucoside glucohydrolase (EC 3.2.1.20, 3.2.1.22), encoded by BCPG_RS18270 or WP_034174834.1.
- D-galactopyranose 1-phosphate + Water ⇌ L-Galactose + hydrogenphosphate in the cytosol. beta-L-galactose-1-phosphate phosphohydrolase, encoded by WP_006476462.1.
- D-Fuconate ⇌ 2-Dehydro-3-deoxy-D-fuconate + Water in the cytosol. D-Fuconate hydro-lyase, encoded by WP_027808511.1.
- Acetyl-CoA + beta-D-Galactoside ⇌ 6-Acetyl-beta-D-galactoside + Coenzyme A in the cytosol. Acyl-CoA:beta-D-galactoside 6-acetyltransferase, encoded by WP_006478872.1.
- ganglioside GM1 + Water ⇌ N-Acetyl-D-galactosaminyl-1,4-beta-N-acetylneuraminyl-2,3-alpha-D- galactosyl-1,4-beta-D-glucosylceramide + D-Galactose in the cytosol. D-Galactosyl-N-acetyl-D-galactosaminyl-(N-acetylneuraminyl)-D- galactosyl-D-glucosylceramide galactohydrolase, encoded by WP_006480229.1.